One subsystem of AGORA2 Actinobacillus pleuropneumoniae serovar 1 str 4074, a genome-scale metabolic model of Actinobacillus pleuropneumoniae serovar 1 str 4074, version 2.01: 13 reactions and 19 genes.

reaction | equation | compartment | EC | gene rule | PMID
3-deoxy-D-arabino-heptulosonate 7-phosphate synthetase | D-Erythrose 4-phosphate + H2O + Phosphoenolpyruvate → 2-Dehydro-3-deoxy-D-arabino-heptonate 7-phosphate + phosphate | cytosol | 4.1.2.15 | unknown gene and (APPSER1_RS01005 or APPSER1_RS03320) and unknown gene | -
3-dehydroquinate synthase | 2-Dehydro-3-deoxy-D-arabino-heptonate 7-phosphate → 3-Dehydroquinate + phosphate | cytosol | 4.2.3.4 | APPSER1_RS01045 or aroB [WP_005595959.1] | -
3-dehydroquinate dehydratase, irreversible | 3-Dehydroquinate → 3-Dehydroshikimate + H2O | cytosol | 4.2.1.10 | APPSER1_RS09875 or aroQ [WP_005599518.1] | -
shikimate dehydrogenase | 3-Dehydroshikimate + H+ + NADPH ⇌ NADP+ + Shikimate | cytosol | 1.1.1.25 | APPSER1_RS06150 or aroE [WP_005598034.1] | -
shikimate kinase | ATP + Shikimate → ADP + H+ + Shikimate 5-phosphate | cytosol | 2.7.1.71 | 228399.5.218_1.peg | -
3-phosphoshikimate 1-carboxyvinyltransferase | Phosphoenolpyruvate + Shikimate 5-phosphate ⇌ 5-O-(1-Carboxyvinyl)-3-phosphoshikimate + phosphate | cytosol | 2.5.1.19 | 228399.5.763_6.peg | -
chorismate synthase | 5-O-(1-Carboxyvinyl)-3-phosphoshikimate → chorismate + phosphate | cytosol | 4.2.3.5 | 228399.5.812_9.peg | -
chorismate mutase | chorismate → Prephenate | cytosol | 5.4.99.5 | 228399.5.1147_10_13.peg or 228399.5.208_10_23.peg | -
L-arogenate:2-oxoglutarate aminotransferase | L-Arogenate + Oxaloacetate ⇌ L-aspartate + Prephenate | cytosol | 2.6.1.57 | 228399.5.2157_20.peg or 228399.5.723_21.peg or 228399.5.764_17_20.peg or 228399.5.764_17_20.peg | -
prephenate dehydratase | H+ + Prephenate → CO2 + H2O + keto-phenylpyruvate | cytosol | 4.2.1.51 | 228399.5.1147_10_13.peg | -
Phenylalanine Transaminase | 2-Oxoglutarate + L-phenylalanine ⇌ L-glutamate + keto-phenylpyruvate | cytosol | 2.6.1.1, 2.6.1.42, 2.6.1.5, 2.6.1.57, 2.6.1.58, 2.6.1.9 | 228399.5.2157_20.peg or 228399.5.723_21.peg or 228399.5.764_17_20.peg or 228399.5.764_17_20.peg | -
3,4-Dihydroxy-L-phenylalanine:2-oxoglutarate aminotransferase | 2 L-dopa + 2 2-Oxoglutarate ⇌ 2 3-(4-hydroxyphenyl)pyruvate + 2 L-glutamate + O2 | cytosol | - | serC [WP_005597054.1] | -
L-Phenylalanine Carboxy-Lyase | H+ + L-phenylalanine → CO2 + 2-phenylethanamine | cytosol | 4.1.1.28, 4.1.1.53 | APPSER1_RS01805 or ppc [WP_043991744.1] | -

Subsystem: Phenylalanine metabolism